Glycerolipid metabolism in Aerococcus urinae
Subsystem of 1376.123 (emmamglass/ProbioticsAndWomensHealth), a genome-scale metabolic model of Aerococcus urinae. It holds 6 reactions and 10 genes.
The model file names no subsystems; reactions are grouped by the subsystem or pathway that their identifiers have in BiGG, VMH, KEGG or MetaCyc, so a group may be only a fragment of its pathway.
Identifiers like spik:EXU85_12640 are KEGG genes, often of other species, which seem to stand in for this genome's matching genes.

- Glyceride + H2O <=> Carboxylic acid + Glycerol + H+ in the cytosol. Monoacylglycerol Acylhydrolase (EC 3.1.1.23, 3.1.1.79), encoded by spik:EXU85_12640 or hau:Haur_2956.
- ATP + Glycerol <=> Glycerol-3-phosphate + ADP + H+ in the cytosol. ATP:glycerol 3-phosphotransferase (EC 2.7.1.30), encoded by aun:AWM73_04980.
- Glycerol-3-phosphate + H2O => Glycerol + Phosphate in the cytosol. Sn-Glycerol-3-Phosphate Phosphohydrolase (EC 3.1.3.21), encoded by vpn:A21D_00453.
- D-Glyceraldehyde + H2O + NAD => NADH + 2 H+ + Glycerate in the cytosol. D-Glyceraldehyde:Nad+ Oxidoreductase (EC 1.2.1.3), encoded by aun:AWM73_04225 or aun:AWM73_00945.
- Triglyceride + CoA <=> Acyl-CoA + 1,2-Diacyl-sn-glycerol in the cytosol. Acyl-Coa:1,2-Diacyl-Sn-Glycerol O-Acyltransferase (EC 2.3.1.20), encoded by nno:NONO_c01920.
- 1,2-Diacyl-sn-glycerol + ATP <=> 1,2-diacyl-sn-glycerol 3-phosphate + ADP + H+ in the cytosol. ATP:1,2-diacylglycerol 3-phosphotransferase (EC 2.7.1.107), encoded by pxl:BS614_02275 or vpi:BW732_08015 or apr:Apre_0330.